A KEGG organism pathway
Organism: Cupriavidus sp. Agwp_2 (Prokaryotes > Bacteria > Betaproteobacteria > Cupriavidus)
Derived from the reference map by orthology, which does not show that the pathway is active here.

Reaction sequence 1
1) Nitrate => Nitrite. Nitrite + Acceptor + H2O <=> Nitrate + Reduced acceptor (R00798, EC 1.7.99.-). Catalysed by nitrate reductase / nitrite oxidoreductase, alpha subunit: LPA45_28075; nitrate reductase / nitrite oxidoreductase, beta subunit: narH (LPA45_28070); assimilatory nitrate reductase catalytic subunit: LPA45_23450; nitrate reductase gamma subunit: narI (LPA45_28060); nitrate reductase (cytochrome): napA (LPA45_23180); nitrate reductase (cytochrome), electron transfer subunit: LPA45_23185. Alternatively: Nitrate + Hydroquinone <=> Nitrite + Quinone + H2O (R09497, EC 1.7.5.1). Catalysed by nitrate reductase / nitrite oxidoreductase, alpha subunit: LPA45_28075; nitrate reductase / nitrite oxidoreductase, beta subunit: narH; nitrate reductase gamma subunit: narI. Alternatively: 2 Ferrocytochrome + Nitrate <=> 2 Ferricytochrome + Nitrite + H2O (R03071, EC 1.9.6.1). Catalysed by nitrate reductase (cytochrome): napA.
2) Nitrite => Ammonia. Ammonia + 3 NAD+ + 2 H2O <=> Nitrite + 3 NADH + 3 H+ (R00787, EC 1.7.1.15). Catalysed by nitrite reductase (NADH) large subunit: nirB (LPA45_23435); nitrite reductase (NADH) small subunit: nirD (LPA45_23440).

Reaction sequence 2
1) Nitrate => Nitrite. Reaction R00798 (LPA45_28075, narH, LPA45_23450, narI, napA, LPA45_23185), as in step 1 of reaction sequence 1.
- Alternative to step 1: Nitrate => Nitrite. Reaction R03071 (napA), as in step 1 of reaction sequence 1.
2) Nitrite => Nitric oxide. Nitric oxide + H2O + Ferricytochrome c <=> Nitrite + Ferrocytochrome c + H+ (R00783, EC 1.7.2.1). Catalysed by nitrite reductase (NO-forming) / hydroxylamine reductase: LPA45_28025. Alternatively: Nitric oxide + H2O + Oxidized azurin <=> Nitrite + Reduced azurin + H+ (R00785, EC 1.7.2.1). Catalysed by nitrite reductase (NO-forming) / hydroxylamine reductase: LPA45_28025.
3) Nitric oxide => Nitrous oxide. 2 Nitric oxide + 2 Ferrocytochrome c + 2 H+ <=> Nitrous oxide + 2 Ferricytochrome c + H2O (R00294, EC 1.7.2.5). Catalysed by nitric oxide reductase subunit B: LPA45_27210.
4) Nitrous oxide => Nitrogen. Nitrogen + 2 Ferricytochrome c + H2O <=> Nitrous oxide + 2 Ferrocytochrome c + 2 H+ (R02804, EC 1.7.2.4). Catalysed by nitrous-oxide reductase: LPA45_05105.

Name of this pathway: Nitrogen cycle - Cupriavidus sp. Agwp_2
KEGG pathway cupa01310
Class: Pathway map

Modules complete in this genome
- Dissimilatory nitrate reduction, nitrate => ammonia (M00530)
